Carbohydrates and related molecules in an organism or community that the file does not name
Subsystem of lane122s000601_bin.3.s (franciscozorrilla/soil_auxo), a genome-scale metabolic model of an organism or community that the file does not name. It holds 6 reactions and 6 genes.
The model file names no subsystems; reactions are grouped by the subsystem or pathway that their identifiers have in BiGG, VMH, KEGG or MetaCyc, so a group may be only a fragment of its pathway.

- 2 Glyoxylate + H+ → 2 Hydroxy 3 oxopropanoate + CO2 in the cytosol. Glyoxalate carboligase (EC 4.1.1.47), no gene assigned.
- (R)-Glycerate + Nicotinamide adenine dinucleotide ⇌ 2 Hydroxy 3 oxopropanoate + H+ + Nicotinamide adenine dinucleotide - reduced in the cytosol. 2 hydroxy 3 oxopropionate reductase  NAD (EC 1.1.1.60), encoded by NODE_2_length_952216_cov_8_265472_7.
- 2-Inosose + ATP → ADP + Dihydroxyacetone phosphate + 2 H+ + Malonate semialdehyde in the cytosol. Inositol catabolic reactions  lumped, encoded by NODE_2_length_952216_cov_8_265472_491 and NODE_2_length_952216_cov_8_265472_494.
- Alpha L Arabinan + 3 H2O → 3 L-Arabinose in the extracellular space. Alpha N arabinofuranosidase, encoded by NODE_1_length_1019408_cov_8_645550_208.
- Dextrin + 2 H2O → 2 D-Glucose in the cytosol. Maltodextrin glucosidase  dextrin, encoded by NODE_1_length_1019408_cov_8_645550_371.
- Beta D glucose 6 phosphate ⇌ Beta D Glucose 1 phosphate in the cytosol. B phosphoglucomutase (EC 5.4.2.6), encoded by NODE_1_length_1019408_cov_8_645550_610.